One subsystem of Genome-scale model of Yarrowia lipolytica W29 (yhong075-sketch/iyali26_gem), a genome-scale metabolic model of Yarrowia lipolytica: 5 reactions and 10 genes.

1. 2-phenylacetamide amidohydrolase, EC 3.5.1.4
   H2O + 2 => ammonium + Phenylacetic_acid  (cytoplasm)
   Genes: YALI1_E41276g [YALI1E41276g] or YALI1_F21875g [YALI1F21875g]

2. Phenethylamine:oxygen oxidoreductase (deaminating), EC 1.4.3.-
   H2O + oxygen + Phenethylamine <=> ammonium + hydrogen peroxide + phenylacetaldehyde  (cytoplasm)
   Genes: YALI1_C25512g [YALI1C25512g] or YALI1_C31510g [YALI1C31510g]

3. Phenylacetaldehyde:NAD+ oxidoreductase, EC 1.2.1.19, 1.2.1.3, 1.2.1.5, 1.2.1.39
   H2O + NAD + phenylacetaldehyde => 2 H+_p+1 + NADH + Phenylacetic acid  (cytoplasm)
   Genes: YALI1_D10197g [YALI1D10197g] or YALI1_F06858g [YALI1F06858g]

4. phenylpyruvate decarboxylase, EC 4.1.1.43, 2.2.1.6
   H+_p+1 + keto-phenylpyruvate => carbon dioxide + phenylacetaldehyde  (cytoplasm)
   Genes: YALI1_D12832g [YALI1D12832g] or YALI1_C00293g [YALI1C00293g] or YALI1_D08884g [YALI1D08884g]

5. NO NAME
   H+_p+1 + oxygen + NADH + Phenylacetic acid => H2O + NAD + 2-Hydroxyphenylacetate  (cytoplasm)
   Genes: YALI1_F05415g [YALI1F05415g]

Subsystem: Phenylalanine metabolism